A KEGG organism pathway
Organism: Clostridium sp. MF28 (Prokaryotes > Bacteria > Clostridia > Clostridium)
The steps and any description are KEGG's general ones. This genome's genes are matched to them by orthology.
Only part of this genome's gene assignments is listed here.

## Reactions
* Acetoacetyl-CoA => Acetyl-CoA. 2 Acetyl-CoA <=> CoA + Acetoacetyl-CoA (R00238, EC 2.3.1.9). Catalysed by acetyl-CoA C-acetyltransferase: AXY43_06245.
* 4-Trimethylammoniobutanal => 4-Trimethylammoniobutanoate. 4-Trimethylammoniobutanal + NAD+ + H2O <=> 4-Trimethylammoniobutanoate + NADH + H+ (R03283, EC 1.2.1.3). Catalysed by aldehyde dehydrogenase (NAD+): AXY43_24420.

Name of this pathway: Lysine degradation - Clostridium sp. MF28
KEGG pathway clom00310
Class: Metabolism > Amino acid metabolism
